Steroid metabolism in Salmonella enterica subsp enterica serovar Typhimurium str STm9
Subsystem of AGORA2 Salmonella enterica subsp enterica serovar Typhimurium str STm9, a genome-scale metabolic model of Salmonella enterica subsp enterica serovar Typhimurium str STm9, version 2.01. It holds 4 reactions and 6 genes.

reaction | equation | compartment | EC | gene rule | PMID
CE5166OR: 3alpha,7alpha,24-trihydroxy-5beta-cholestanoyl-CoA oxidoreductase (NAD) | 25(S)-trihydroxycoprostanoyl-CoA + Nicotinamide adenine dinucleotide <=> 3a,7a-Dihydroxy-5b-24-oxocholestanoyl-CoA + proton + Nicotinamide adenine dinucleotide - reduced | cytosol | - | B577_RS37900 or B577_RS42925 | -
CHEAH: cholesterol ester acylhydrolase | Water + cholesterol ester <=> R total 2 position + cholesterol + proton | cytosol | - | WP_000210995.1 | -
DOCTNKI: 11-Deoxycorticosterone ketol-isomerase | 11-deoxycorticosterone <=> 20-Hydroxy-3-oxopregn-4-en-21-al | cytosol | - | WP_000724126.1 or B577_RS41465 | -
STS1: Steryl-Sulfatase | 3beta-hydroxyandrost-5-en-17-one 3-sulfate(1-) + Water => 3beta-hydroxyandrost-5-en-17-one + proton + sulfate | cytosol | 3.1.6.2 | B577_RS43385 | -